p-cymene degradation to p-cumate in an organism or community that the file does not name
Subsystem of MAG1 (Sahak212/metabolic_models), a genome-scale metabolic model of an organism or community that the file does not name. It holds 3 reactions and 3 genes.

- H2O + NAD + Benzaldehyde <-> 2 H+ + NADH + Benzoate in the cytosol. Benzaldehyde:NAD+ oxidoreductase (EC 1.2.1.28), encoded by gnl_Prokka_MAG1_2_1930216_1931697. KEGG R01419, R01486; MetaNetX MNXR96365.
- H2O + NAD + 4-Hydroxyphenylacetaldehyde <-> 2 H+ + NADH + 4-Hydroxyphenylacetate in the cytosol. 4-Hydroxyphenylacetaldehyde:NAD+ oxidoreductase (EC 1.2.1.5), encoded by gnl_Prokka_MAG1_2_1930207_1931634. MetaNetX MNXR95004.
- H2O + NAD + Protocatechuatealdehyde <-> 2 H+ + NADH + Homoprotocatechuate in the cytosol. 3,4-Dihydroxyphenylacetaldehyde:NAD+ oxidoreductase (EC 1.2.1.3, 1.1.1.70), encoded by gnl_Prokka_MAG1_2_1930225_1931640. KEGG R03300; MetaNetX MNXR94831.